beta-Alanine metabolism in Lacticaseibacillus casei LcY
Subsystem of Lactobacillus casei LcY (Tjmoutinho/Lactobacillus), a genome-scale metabolic model of Lacticaseibacillus casei LcY. It holds 3 reactions and 4 genes.
The model file names no subsystems; reactions are grouped by the subsystem or pathway that their identifiers have in BiGG, VMH, KEGG or MetaCyc, so a group may be only a fragment of its pathway.

- H2O + N-Acetyl-beta-alanine ⇌ Acetate + beta-Alanine in the cytosol. N-Acetyl-beta-alanine amidohydrolase (EC 3.5.1.21), encoded by 1321951_._5_._peg_._1971 or 1321951_._5_._peg_._296.
- NADH + 2 H+ + beta-Alanine ⇌ H2O + NAD + 3-Aminopropanal in the cytosol. 3-aminopropanal:NAD+ oxidoreductase (EC 1.2.1.-, 1.2.1.19, 1.2.1.3), encoded by 1321951_._5_._peg_._2562.
- beta-Alanyl-CoA ⇌ NH3 + Acrylyl-CoA in the cytosol. beta-alanyl-CoA ammonia-lyase (acryloyl-CoA-forming) (EC 4.3.1.6), encoded by 1321951_._5_._peg_._2987.